# 2-Acyl-sn-glycero-3-phosphoglycerol (N-C16:0) metabolism (SMP0681634)

Organism: Shigella flexneri
Category: Metabolite Pathway / Metabolic
Propagated by homology from SMP0653536

## Summary
The metabolism of 1-Acyl-sn-glycero-3-phosphoethanolamine compounds represents a tightly coordinated sequence of biosynthetic and degradative processes that connect lipid metabolism with central carbon pathways such as glycolysis. The pathway typically begins with the formation of glycerol 3-phosphate, generated through the NADPH-dependent reduction of dihydroxyacetone phosphate (DHAP) by glycerol-3-phosphate dehydrogenase, linking the lipid pathway to glycolytic intermediates. This glycerol 3-phosphate then serves as a foundational scaffold for phospholipid biosynthesis. In the first acylation step, glycerol-3-phosphate acyltransferase transfers an acyl group from a corresponding acyl-CoA (such as lauroyl-, myristoyl-, or palmitoyl-CoA) to the sn-1 position, producing a lysophosphatidic acid (LysoPA) species. A second acyl chain, typically unsaturated, is added at the sn-2 position by 1-acylglycerol-3-phosphate O-acyltransferase, forming a fully acylated phosphatidic acid (PA). This PA is then activated by CDP-diglyceride synthetase using cytidine triphosphate (CTP) to yield CDP-diacylglycerol (CDP-DG), a key intermediate in the biosynthesis of phospholipids. Through the action of phosphatidylserine synthase, L-serine is incorporated to form phosphatidylserine (PS), which is subsequently decarboxylated by phosphatidylserine decarboxylase to produce phosphatidylethanolamine (PE). This PE can then undergo N-acylation of its ethanolamine headgroup, catalyzed by phospholipase A1, which transfers an additional acyl group (often saturated) from an acyl-CoA to form 1-Acyl-sn-glycero-3-phosphoethanolamine (N-acyl-PE). At this point, the N-acyl-PE molecule may function as a membrane-associated signaling or structural lipid. However, it can also be routed back into central metabolism. Glycerophosphoryl diester phosphodiesterase hydrolyzes the compound to yield 1-acyl-sn-glycerol 3-phosphate, ethanolamine, and a proton. The liberated ethanolamine is further catabolized by ethanolamine ammonia-lyase, which converts it into acetaldehyde and ammonia. Acetaldehyde is then oxidized by acetaldehyde dehydrogenase in the presence of NAD⁺ and Coenzyme A to form acetyl-CoA, a core metabolic intermediate that feeds directly into the TCA cycle or glycolysis via the acetyl-CoA.